One subsystem of GCA_009680455.1 (dienerlab/2026_strain_course), a genome-scale metabolic model of an organism or community that the file does not name: 5 reactions and 5 genes.

- H2O + CO2 + NH3 + 2 ATP => Phosphate + 3 H+ + 2 ADP + Carbamoylphosphate in the cytosol. Carbon-dioxide:ammonia ligase (ADP-forming,carbamate-phosphorylating) (EC 6.3.4.16), encoded by WKRD01000003_1_260. KEGG R00149; MetaNetX MNXR96884.
- Carbamoylphosphate + Ornithine => Phosphate + H+ + Citrulline in the cytosol. Carbamoyl-phosphate:L-ornithine carbamoyltransferase (EC 2.1.3.3), encoded by WKRD01000006_1_61. KEGG R01398; MetaNetX MNXR102137.
- ATP + L-Aspartate + Citrulline => PPi + 2 H+ + AMP + L-Argininosuccinate in the cytosol. L-Citrulline:L-aspartate ligase (AMP-forming) (EC 6.3.4.5), encoded by WKRD01000010_1_1. MetaNetX MNXR95949.
- L-Argininosuccinate <=> Fumarate + L-Arginine in the cytosol. 2-(Nomega-L-arginino)succinate arginine-lyase (fumarate-forming) (EC 4.3.2.1), encoded by WKRD01000007_1_117. MetaNetX MNXR95948.
- NH3 + 2 ATP + H2CO3 => Phosphate + 2 H+ + 2 ADP + Carbamoylphosphate in the cytosol. rxn07456 (EC 6.3.5.5), encoded by WKRD01000003_1_259 and WKRD01000003_1_260. KEGG R07641; MetaNetX MNXR96486.

Genes: WKRD01000003_1_260, WKRD01000007_1_117, WKRD01000006_1_61, WKRD01000010_1_1, WKRD01000003_1_259

Subsystem: urea cycle